One subsystem of bin_216 (David-Lee86/min-com-choc), a genome-scale metabolic model of an organism or community that the file does not name: 8 reactions and 13 genes.

1. Phosphoenolpyruvate:UDP-N-acetyl-D-glucosamine
   UDP-N-acetyl-α-D-glucosamine + phosphoenolpyruvate -> UDP-N-acetyl-α-D-glucosamine-enolpyruvate + phosphate  (cytosol)
   Genes: (bin_216_contig11_43389_44045_+) or (bin_216_contig11_42784_43302_+) or (bin_216_contig10_135250_136281_+) or (bin_216_contig10_134972_135199_+)

2. UDP-N-acetylmuramate:NADP+ oxidoreductase
   H+ + NADPH + UDP-N-acetyl-α-D-glucosamine-enolpyruvate -> NADP+ + UDP-N-acetyl-α-D-muramate  (cytosol)
   Genes: (bin_216_contig5_67145_67441_-) or (bin_216_contig5_67420_68049_-)

3. UDP-N-acetylmuramate:L-alanine ligase (ADP-forming)
   L-alanine + UDP-N-acetyl-α-D-muramate + ATP -> H+ + UDP-N-acetyl-α-D-muramoyl-L-alanine + phosphate + ADP  (cytosol)
   Genes: bin_216_contig12_25335_26666_+

4. UDP-N-acetylmuramoyl-L-alanine:D-glutamate ligase(ADP-forming)
   UDP-N-acetyl-α-D-muramoyl-L-alanine + D-glutamate + ATP -> UDP-N-acetyl-α-D-muramoyl-L-alanyl-D-glutamate + phosphate + ADP + H+  (cytosol)
   Genes: bin_216_contig10_36687_38120_+

5. UDP-N-acetylmuramoyl-L-alanyl-D-glutamate:meso-2,6-
   UDP-N-acetyl-α-D-muramoyl-L-alanyl-D-glutamate + meso-diaminopimelate + ATP -> H+ + UDP-N-acetyl-α-D-muramoyl-L-alanyl-γ-D-glutamyl-meso-2,6-diaminopimelate + phosphate + ADP  (cytosol)
   Genes: (bin_216_contig10_34213_35682_+) or (bin_216_contig10_121764_123113_-)

6. UDP-N-acetylmuramoyl-L-alanyl-D-glutamyl-meso-2,6-diaminopimelate ligase
   UDP-N-acetyl-α-D-muramoyl-L-alanyl-γ-D-glutamyl-meso-2,6-diaminopimelate + D-alanyl-D-alanine + ATP -> H+ + UDP-N-acetyl-α-D-muramoyl-L-alanyl-γ-D-glutamyl-meso-2,6-diaminopimeloyl-D-alanyl-D-alanine + phosphate + ADP  (cytosol)
   Genes: bin_216_contig11_52604_53971_+

7. D-AlanineD-Alanine ligase (ADP-forming)
   2 D-alanine + ATP -> H+ + D-alanyl-D-alanine + phosphate + ADP  (cytosol)
   Genes: bin_216_contig10_172949_174091_+

8. L-Glutamate racemase
   L-glutamate -> D-glutamate  (cytosol)
   Genes: bin_216_contig7_29477_30253_+

Subsystem: UDP-N-acetylmuramoyl-pentapeptide biosynthesis I (meso-diaminopimelate containing)